Lactobacillus_plantarum_WCFS1_SEED_model (yw595/SEED), a genome-scale metabolic model of Lactiplantibacillus plantarum WCFS1: subsystems with one or two reactions

1. 4-Carboxymuconolactone carboxy-lyase, EC 4.1.1.44
   H+ + 4-Carboxymuconolactone → CO2 + 3-oxoadipate-enol-lactone  (cytosol)
   Genes: peg.2348
Subsystem: Protocatechuate branch of beta-ketoadipate pathway

1. 2-Acetolactate pyruvate-lyase (carboxylating), EC 2.2.1.6
   TPP + ALCTT ⇌ Pyruvate + 2-Hydroxyethyl-ThPP  (cytosol)
   Genes: peg.843
2. pyruvate:thiamin diphosphate acetaldehydetransferase, EC 1.2.4.1
   Pyruvate + TPP + H+ → CO2 + 2-Hydroxyethyl-ThPP  (cytosol)
   Genes: (peg.1792 and peg.1793) or (peg.843)
Subsystem: Acetoin, butanediol metabolism

1. UDP-N-acetyl-D-glucosamine 2-epimerase, EC 5.1.3.14
   H2O + UDP-N-acetylglucosamine ⇌ UDP + N-Acetyl-D-mannosamine  (cytosol)
   Genes: peg.973
2. ATP:N-acyl-D-mannosamine 6-phosphotransferase, EC 2.7.1.60
   ATP + N-Acetyl-D-mannosamine ⇌ ADP + N-Acetylmannosamine 6-phosphate  (cytosol)
   Genes: (peg.2902) or (peg.2958) or (peg.369)
Subsystem: CMP-N-acetylneuraminate Biosynthesis

1. Undecaprenyl-diphosphate phosphohydrolase, EC 3.6.1.27
   H2O + Bactoprenyl diphosphate → Phosphate + H+ + Undecaprenylphosphate  (cytosol)
   Genes: peg.2765
2. CTP:sn-glycerol-3-phosphate cytidylyltransferase, EC 2.7.7.39
   CTP + Glycerol-3-phosphate ⇌ PPi + CDPglycerol  (cytosol)
   Genes: (peg.1042) or (peg.219)
Subsystem: Teichoic and lipoteichoic acids biosynthesis

1. L-serine ammonia-lyase, EC 4.3.1.15
   L-Serine → NH3 + Pyruvate  (cytosol)
   Genes: peg.420 and peg.421
2. D-serine ammonia-lyase, EC 4.3.1.18
   D-Serine → NH3 + Pyruvate  (cytosol)
   Genes: peg.2288
Subsystem: Pyruvate Alanine Serine Interconversions

1. L-Valine:2-oxoglutarate aminotransferase, EC 2.6.1.6
   2-Oxoglutarate + L-Valine ⇌ L-Glutamate + 3-Methyl-2-oxobutanoate  (cytosol)
   Genes: peg.1983
2. L-Alanine racemase, EC 5.1.1.1
   L-Alanine ⇌ D-Alanine  (cytosol)
   Genes: peg.435
Subsystem: Alanine biosynthesis

1. L-Isoleucine:2-oxoglutarate aminotransferase, EC 2.6.1.42
   2-Oxoglutarate + L-Isoleucine ⇌ L-Glutamate + 3MOP  (cytosol)
   Genes: peg.1983
Subsystem: Isoleucine degradation

1. Phosphoenolpyruvate:glycerone phosphotransferase, EC 2.7.1.121
   Phosphoenolpyruvate + Glycerone ⇌ Pyruvate + Glycerone-phosphate  (cytosol)
   Genes: peg.134 and peg.135 and peg.136 and peg.1061 and peg.1062
Subsystem: Dihydroxyacetone kinases

1. UDP-N-acetylmuramoyl-L-alanyl-D-glutamate:meso-2,6-, EC 6.3.2.13
   ATP + meso-2,6-Diaminopimelate + UDP-N-acetylmuramoyl-L-alanyl-D-glutamate → ADP + Phosphate + H+ + UDP-N-acetylmuramoyl-L-alanyl-D-gamma-glutamyl-meso-2-6-diaminopimelate  (cytosol)
   Genes: peg.821
Subsystem: Methicillin resistance in Staphylococci

1. ATP:D-ribose 5-phosphotransferase, EC 2.7.1.15
   ATP + D-Ribose ⇌ ADP + ribose-5-phosphate  (cytosol)
   Genes: (peg.2986) or (peg.417)
2. D-Ribose-5-phosphate ketol-isomerase, EC 5.3.1.6
   ribose-5-phosphate ⇌ D-Ribulose5-phosphate  (cytosol)
   Genes: (peg.296) or (peg.506)
Subsystem: D-ribose utilization

1. Dimethylallyl-diphosphate:isopentenyl-diphosphate, EC 2.5.1.10
   Isopentenyldiphosphate + DMAPP → PPi + Geranyldiphosphate  (cytosol)
   Genes: peg.1329
2. Geranyl-diphosphate:isopentenyl-diphosphate geranyltrans-transferase, EC 2.5.1.10
   Isopentenyldiphosphate + Geranyldiphosphate → PPi + Farnesyldiphosphate  (cytosol)
   Genes: peg.1329
Subsystem: Carotenoids

1. D-Mannitol-1-phosphate:NAD+ 5-oxidoreductase, EC 1.1.1.17
   NAD + D-mannitol-1-phosphate ⇌ NADH + H+ + D-fructose-6-phosphate  (cytosol)
   Genes: peg.189
Subsystem: Mannitol Utilization

1. 2-Deoxy-D-ribose-5-phosphate acetaldehyde-lyase, EC 4.1.2.4
   deoxyribose-5-phosphate ⇌ Acetaldehyde + Glyceraldehyde3-phosphate  (cytosol)
   Genes: peg.414
2. Deoxyribokinase, EC 2.7.1.15
   ADP + deoxyribose-5-phosphate ⇌ ATP + Thyminose  (cytosol)
   Genes: (peg.2986) or (peg.417)
Subsystem: Deoxyribose and Deoxynucleoside Catabolism

1. ATP:sulfate adenylyltransferase, EC 2.7.7.4
   ATP + Sulfate + H+ ⇌ PPi + APS  (cytosol)
   Genes: peg.1141
2. ATP:adenylylsulfate 3'-phosphotransferase, EC 2.7.1.25
   ATP + APS ⇌ ADP + 3-phosphoadenylylsulfate  (cytosol)
   Genes: peg.1142
Subsystem: Inorganic Sulfur Assimilation

1. 2-keto-4-methylthiobutyrate transamination, EC 2.6.1.5
   L-Glutamate + 4-methylthio 2-oxobutyrate ⇌ 2-Oxoglutarate + L-Methionine  (cytosol)
   Genes: peg.285
Subsystem: Methionine Salvage

1. alpha,alpha-Trehalose:orthophosphate beta-D-glucosyltransferase, EC 2.4.1.64
   Phosphate + H+ + TRHL ⇌ D-Glucose + beta-D-Glucose 1-phosphate  (cytosol)
   Genes: (peg.1437) or (peg.147) or (peg.2869)
Subsystem: Trehalose Biosynthesis

1. Galactitol-1-phosphate:NAD oxidoreductase, EC 1.1.1.-, 1.1.1.251
   NAD + Galactitol 1-phosphate ⇌ NADH + H+ + D-Tagatose 6-phosphate  (cytosol)
   Genes: peg.2882
2. ATP:D-tagatose-6-phosphate 1-phosphotransferase, EC 2.7.1.144
   ATP + D-Tagatose 6-phosphate ⇌ ADP + D-Tagatose 1,6-biphosphate  (cytosol)
   Genes: (peg.1575) or (peg.1744)
Subsystem: D-Tagatose and Galactitol Utilization

1. dUTP nucleotidohydrolase, EC 3.6.1.23
   H2O + dUTP → PPi + dUMP  (cytosol)
   Genes: peg.508
Subsystem: Nudix proteins (nucleoside triphosphate hydrolases)

1. ATP:D-fructose-1-phosphate 6-phosphotransferase, EC 2.7.1.56
   ATP + D-fructose-1-phosphate ⇌ ADP + D-fructose-1,6-bisphosphate  (cytosol)
   Genes: peg.1744
Subsystem: Fructose utilization

1. D-Mannose-6-phosphate ketol-isomerase, EC 5.3.1.8
   D-mannose-6-phosphate ⇌ D-fructose-6-phosphate  (cytosol)
   Genes: peg.1980
Subsystem: Mannose Metabolism

1. 3-Phospho-D-glycerate:NAD+ 2-oxidoreductase, EC 1.1.1.95
   NAD + 3-Phosphoglycerate ⇌ NADH + H+ + 3-Phosphonooxypyruvate  (cytosol)
   Genes: peg.164
2. 3-Phosphoserine:2-oxoglutarate aminotransferase, EC 2.6.1.52
   2-Oxoglutarate + phosphoserine ⇌ L-Glutamate + 3-Phosphonooxypyruvate  (cytosol)
   Genes: peg.165
Subsystem: Serine Biosynthesis

1. UDP-D-galactopyranose furanomutase, EC 5.4.99.9
   UDP-galactose ⇌ UDP-D-galacto-1,4-furanose  (cytosol)
   Genes: (peg.1016) or (peg.976)
Subsystem: LOS core oligosaccharide biosynthesis

1. ATP:acetate phosphotransferase, EC 2.7.2.1
   ATP + H+ + Propionate ⇌ ADP + Propionyl phosphate  (cytosol)
   Genes: (peg.170) or (peg.1866) or (peg.258)
2. Acetyl-CoA:formate C-acetyltransferase, EC 2.3.1.54
   CoA + 2-Oxobutyrate ⇌ Formate + Propionyl-CoA  (cytosol)
   Genes: (peg.2151) or (peg.2697)
Subsystem: Threonine anaerobic catabolism gene cluster

1. UDPglucose 4-epimerase, EC 5.1.3.2
   UDP-glucose ⇌ UDP-galactose  (cytosol)
   Genes: (peg.1000) or (peg.2823) or (peg.602)
Subsystem: N-linked Glycosylation in Bacteria

1. L-Arabinose ketol-isomerase, EC 5.3.1.4
   L-Arabinose ⇌ L-Ribulose  (cytosol)
   Genes: peg.2890
2. ATP:L-ribulose 5-phosphotransferase, EC 2.7.1.16
   ATP + L-Ribulose ⇌ ADP + L-ribulose-5-phosphate  (cytosol)
   Genes: peg.2892
Subsystem: L-Arabinose utilization

1. myo-Inositol 1-phosphate phosphahydrolase, EC 3.1.3.25
   H2O + Inositol 1-phosphate → Phosphate + H+ + L-Inositol  (cytosol)
   Genes: peg.1788
Subsystem: Di-Inositol-Phosphate biosynthesis

1. Methylthioadenosine methylthioribohydrolase, EC 3.2.2.9
   H2O + 5-Methylthioadenosine ⇌ Adenine + 5-Methylthio-D-ribose  (cytosol)
   Genes: peg.1814
Subsystem: Polyamine Metabolism

1. alpha-D-Glucoside glucohydrolase, EC 3.2.1.22
   H2O + Melibiose ⇌ D-Glucose + Galactose  (cytosol)
   Genes: peg.2827
Subsystem: Fructooligosaccharides(FOS) and Raffinose Utilization

1. L-Leucine:2-oxoglutarate aminotransferase, EC 2.6.1.6
   2-Oxoglutarate + L-Leucine ⇌ L-Glutamate + 4MOP  (cytosol)
   Genes: peg.1983
Subsystem: Leucine Degradation and HMG-CoA Metabolism

1. hydrogen-peroxide:hydrogen-peroxide oxidoreductase, EC 1.11.1.21, 1.11.1.6
   2 H2O2 → 2 H2O + O2  (cytosol)
   Genes: peg.2912
Subsystem: Protection from Reactive Oxygen Species

1. ATP:D-Gluconate 6-phosphotransferase, EC 2.7.1.12
   ATP + GLCN ⇌ ADP + 6-Phospho-D-gluconate  (cytosol)
   Genes: peg.1044
Subsystem: D-gluconate and ketogluconates metabolism

1. Acetyl-CoA:formate C-acetyltransferase, EC 2.3.1.54
   Acetyl-CoA + Formate ⇌ CoA + Pyruvate  (cytosol)
   Genes: (peg.2151 and peg.2149) or (peg.2697)
Subsystem: Butanol Biosynthesis

1. 5-Formyltetrahydrofolate cyclo-ligase (ADP-forming), EC 6.3.3.2
   ATP + 5-Formyltetrahydrofolate → ADP + Phosphate + 5-10-Methenyltetrahydrofolate  (cytosol)
   Genes: peg.1301
Subsystem: One-carbon metabolism by tetrahydropterines

1. trehalose 6-phosphate:phosphate b-D-glucosyltransferase, EC 2.4.1.216
   Phosphate + H+ + Trehalose 6-phosphate ⇌ D-glucose-6-phosphate + beta-D-Glucose 1-phosphate  (cytosol)
   Genes: peg.26
2. alpha,alpha-Trehalose-6-phosphate phosphoglucohydrolase, EC 3.2.1.93
   H2O + Trehalose 6-phosphate ⇌ D-Glucose + D-glucose-6-phosphate  (cytosol)
   Genes: peg.215
Subsystem: Trehalose Uptake and Utilization

1. L-Glutamate:L-cysteine gamma-ligase (ADP-forming), EC 6.3.2.2
   ATP + L-Glutamate + L-Cysteine → ADP + Phosphate + H+ + gamma-Glutamylcysteine  (cytosol)
   Genes: (peg.1932) or (peg.1942)
2. gamma-L-Glutamyl-L-cysteine:glycine ligase (ADP-forming), EC 6.3.2.3
   ATP + Glycine + gamma-Glutamylcysteine → ADP + Phosphate + GSH + H+  (cytosol)
   Genes: peg.1942
Subsystem: Glutathione synthesis

1. rxn03397, EC 2.1.1.-
   S-Adenosyl-L-methionine + 2-Octaprenyl-6-methoxy-1,4-benzoquinone → S-Adenosyl-homocysteine + H+ + 2-Octaprenyl-3-methyl-6-methoxy-1,4-benzoquinone  (cytosol)
   Genes: peg.2786
2. Octaprenyl-hydroxybenzoate decarboxylase, EC 4.1.1.-
   H+ + 3-Octaprenyl-4-hydroxybenzoate → CO2 + 2-Octaprenylphenol  (cytosol)
   Genes: (peg.222) or (peg.2417)
Subsystem: Ubiquinone Biosynthesis

1. L-ribulose-5-phosphate 4-epimerase, EC 5.1.3.4
   L-ribulose-5-phosphate ⇌ D-Xylulose5-phosphate  (cytosol)
   Genes: peg.2891
Subsystem: L-ascorbate utilization (and related gene clusters)

1. ATP:N-acetyl-D-glucosamine 6-phosphotransferase, EC 2.7.1.59
   ATP + N-Acetyl-D-glucosamine ⇌ ADP + N-Acetyl-D-glucosamine 6-phosphate  (cytosol)
   Genes: peg.2851
2. N-Acetyl-D-glucosamine-6-phosphate amidohydrolase, EC 3.5.1.25
   H2O + N-Acetyl-D-glucosamine 6-phosphate ⇌ Acetate + D-Glucosamine phosphate  (cytosol)
   Genes: peg.470
Subsystem: Chitin and N-acetylglucosamine utilization

1. D-sorbitol-6-phosphate:NAD 2-oxidoreductase, EC 1.1.1.140
   NAD + Sorbitol 6-phosphate ⇌ NADH + H+ + D-fructose-6-phosphate  (cytosol)
   Genes: (peg.2953) or (peg.2983)
2. ATP:D-fructose-6-phosphate 1-phosphotransferase, EC 2.7.1.11
   ATP + D-fructose-6-phosphate ⇌ ADP + D-fructose-1,6-bisphosphate  (cytosol)
   Genes: peg.1575
Subsystem: Hexitol degradation

1. Sedoheptulose 1,7-bisphosphate D-glyceraldehyde-3-phosphate-lyase, EC 4.1.2.13
   Sedoheptulose 1,7-bisphosphate ⇌ Glycerone-phosphate + D-Erythrose4-phosphate  (cytosol)
   Genes: peg.276
Subsystem: Calvin-Benson cycle

1. Isochorismate pyruvate-hydrolase, EC 3.3.2.1
   H2O + Isochorismate → Pyruvate + 2,3-Dihydroxy-2,3-dihydrobenzoate  (cytosol)
   Genes: peg.1377
Subsystem: Siderophore enterobactin biosynthesis and ferric enterbactin transport

1. 5,10-Methenyltetrahydrofolate 5-hydrolase(decyclizing), EC 6.3.4.3
   H2O + 5-10-Methenyltetrahydrofolate ⇌ H+ + 10-Formyltetrahydrofolate  (cytosol)
   Genes: (peg.1326) or (peg.1479)
Subsystem: Serine-glyoxylate cycle

1. acetyl-CoA:phosphate acetyltransferase, EC 2.3.1.8
   Phosphate + H+ + Propionyl-CoA ⇌ CoA + Propionyl phosphate  (cytosol)
   Genes: peg.684
Subsystem: Propanediol utilization

1. rxn04674, EC 2.1.1.-
   S-Adenosyl-L-methionine + Demethylphylloquinone → S-Adenosyl-homocysteine + H+ + Vitamin K1  (cytosol)
   Genes: peg.2786
Subsystem: Menaquinone and Phylloquinone Biosynthesis

1. rxn02883, EC 4.2.1.-
   2,4-Dihydroxyhept-2-enedioate → H2O + 2-Oxohept-3-enedioate  (cytosol)
   Genes: peg.2992
Subsystem: Aromatic amino acid degradation

1. Uracil hydro-lyase (adding D-ribose 5-phosphate), EC 4.2.1.70
   Uracil + ribose-5-phosphate ⇌ H2O + Pseudouridine 5'-phosphate  (cytosol)
   Genes: (peg.1094 and peg.1481 and peg.1567) or (peg.1691 and peg.896)
Subsystem: tRNA processing

1. 2-Acetolactate carboxy-lyase, EC 4.1.1.5
   H+ + ALCTT → CO2 + ACTN  (cytosol)
   Genes: peg.1689
Subsystem: Murein hydrolase regulation and cell death

1. L-Glutamate:tRNA(Glu) ligase (AMP-forming), EC 6.1.1.24
   ATP + L-Glutamate + H+ + tRNA-Glu → PPi + AMP + L-Glutamyl-tRNA-Glu  (cytosol)
   Genes: peg.511
Subsystem: Glu-tRNA(Gln) transamidation

1. Chorismate pyruvatemutase, EC 5.4.99.5
   Chorismate → Prephenate  (cytosol)
   Genes: peg.1697 and peg.904
2. Prephenate:NAD+ oxidoreductase(decarboxylating), EC 1.3.1.43
   NAD + Prephenate → NADH + CO2 + p-hydroxyphenylpyruvate  (cytosol)
   Genes: peg.1693
Subsystem: Chorismate Synthesis

1. GTP 7,8-8,9-dihydrolase, EC 3.5.4.16
   H2O + GTP → Formate + H+ + 7,8-Dihydroneopterin 3'-triphosphate  (cytosol)
   Genes: peg.2687
Subsystem: tRNA modification Archaea Henri

1. Protoporphyrin ferro-lyase, EC 4.99.1.1
   Protoporphyrin + Fe2+ ⇌ Heme + 2 H+  (cytosol)
   Genes: peg.1078
Subsystem: Heme and Siroheme Biosynthesis

1. Biotin:CoA ligase (AMP-forming), EC 6.2.1.11
   PPi + Biotinyl-5-AMP → ATP + H+ + BIOT  (cytosol)
   Genes: (peg.283) or (peg.722)
Subsystem: Biotin biosynthesis